Methylacidiphylum fumariolicum Pic - GEMv1.0.2 (asaldivar93/teaching_m_models): Purine metabolism
Organism: an organism or community that the file does not name
3 reactions and 3 genes.
The model file names no subsystems; reactions are grouped by the subsystem or pathway that their identifiers have in BiGG, VMH, KEGG or MetaCyc, so a group may be only a fragment of its pathway.

reaction | equation | compartment | EC | gene rule | PMID
DAPOPc: DATP:pyruvate 2-O-phosphotransferase | dADP + phosphoenolpyruvate + H+ → dATP + pyruvate | cytosol | 2.7.1.40 | KZZ20_RS00045 or pyk [KZZ20_RS07970] | -
atpm: ATP maintenance requirement | ATP + H2O → ADP + H+ + phosphate | cytosol | 3.6.1.15 | ychF [KZZ20_RS05215] | -
AGPOP: DGTP:pyruvate 2-O-phosphotransferase, cytosol | dGDP + phosphoenolpyruvate + H+ → dGTP + pyruvate | cytosol | 2.7.1.40 | KZZ20_RS00045 or pyk [KZZ20_RS07970] | -

Genes: KZZ20_RS00045, pyk, ychF